Arginine and proline metabolism in Achromobacter xylosoxidans
Subsystem of Achromobacter xylosoxidans GCA_001559195.2 (cristalzucsd/Achromobacter_xylosoxidans), a genome-scale metabolic model of Achromobacter xylosoxidans. It holds 35 reactions and 32 genes.
The model file names no subsystems; reactions are grouped by the subsystem or pathway that their identifiers have in BiGG, VMH, KEGG or MetaCyc, so a group may be only a fragment of its pathway.

1. Acetylornithine deacetylase, EC 3.5.1.16, 3.5.1.14
   N2-Acetyl-L-ornithine + H2O → Acetate + Ornithine  (cytoplasm)
   Genes: G_AUZ19209__46__1 [AUZ19209.1] or G_AMH05873__46__1 [AMH05873.1]

2. Ornithine carbamoyltransferase, EC 2.1.3.3
   Carbamoyl phosphate + Ornithine ⇌ L-Citrulline + H+ + Phosphate  (cytoplasm)
   Genes: G_AMH07514__46__1 [AMH07514.1]

3. Argininosuccinate synthase, EC 6.3.4.5
   L-Citrulline + L-Aspartate + ATP → H+ + N(omega)-(L-Arginino)succinate + Diphosphate + AMP  (cytoplasm)
   Genes: G_AUZ19853__46__1 [AUZ19853.1]

4. Argininosuccinate lyase, EC 4.3.2.1
   N(omega)-(L-Arginino)succinate ⇌ L-Arginine + Fumarate  (cytoplasm)
   Genes: G_AUZ20034__46__1 [AUZ20034.1] or G_AUZ18982__46__1 [AUZ18982.1]

5. Arginine decarboxylase, EC 4.1.1.19
   H+ + L-Arginine → Agmatine + CO2  (cytoplasm)
   Genes: G_AUZ18956__46__1 [AUZ18956.1]

6. Agmatinase, EC 3.5.3.11
   H2O + Agmatine → Urea + Putrescine  (cytoplasm)
   Genes: G_AUZ19266__46__1 [AUZ19266.1]

7. Putrescine Transaminase, EC 2.6.1.29, 2.6.1.82
   2-Oxoglutarate + Putrescine → 4-Aminobutanal + L-Glutamate  (cytoplasm)
   Genes: G_AMH06574__46__1 [AMH06574.1]

8. Aminobutyraldehyde dehydrogenase, EC 1.2.1.19, 1.2.1.3, 1.2.1.-
   4-Aminobutanal + Nicotinamide adenine dinucleotide + H2O → 2 H+ + 4-Aminobutanoate + Nicotinamide adenine dinucleotide - reduced  (cytoplasm)
   Genes: G_AMH07518__46__2 [AMH07518.2]

9. 4-aminobutyrate transaminase, EC 2.6.1.19
   2-Oxoglutarate + 4-Aminobutanoate → L-Glutamate + Succinic semialdehyde  (cytoplasm)
   Genes: G_AUZ18597__46__1 [AUZ18597.1]

10. Acetylornithine transaminase, EC 2.6.1.11
   2-Oxoglutarate + N2-Acetyl-L-ornithine ⇌ N-Acetyl-L-glutamate 5-semialdehyde + L-Glutamate  (cytoplasm)
   Genes: G_AUZ19195__46__1 [AUZ19195.1] or G_AMH06574__46__1 [AMH06574.1]

11. N-acetyl-g-glutamyl-phosphate reductase, EC 1.2.1.38
   N-Acetyl-L-glutamate 5-semialdehyde + Phosphate + Nicotinamide adenine dinucleotide phosphate ⇌ H+ + Nicotinamide adenine dinucleotide phosphate - reduced + N-Acetyl-L-glutamyl 5-phosphate  (cytoplasm)
   Genes: G_AUZ19444__46__1 [AUZ19444.1] or G_AUZ20511__46__1 [AUZ20511.1] or G_AUZ20511__46__1 [AUZ20511.1]

12. N-acetylglutamate synthase, EC 2.3.1.1
   Acetyl-CoA + L-Glutamate → H+ + N-Acetyl-L-glutamate + Coenzyme A  (cytoplasm)
   Genes: G_AUZ19865__46__1 [AUZ19865.1] or G_AUZ19865__46__1 [AUZ19865.1]

13. Acetylglutamate kinase, EC 2.7.2.8
   ATP + N-Acetyl-L-glutamate → ADP + N-Acetyl-L-glutamyl 5-phosphate  (cytoplasm)
   Genes: G_AMH05372__46__2 [AMH05372.2]

14. Glutamate 5-kinase, EC 2.7.2.11
   ATP + L-Glutamate → ADP + L-Glutamate 5-phosphate  (cytoplasm)
   Genes: G_AMH05322__46__1 [AMH05322.1]

15. Glutamate-5-semialdehyde dehydrogenase, EC 1.2.1.41
   H+ + Nicotinamide adenine dinucleotide phosphate - reduced + L-Glutamate 5-phosphate → Phosphate + Nicotinamide adenine dinucleotide phosphate + L-Glutamate 5-semialdehyde  (cytoplasm)
   Genes: G_AMH04751__46__1 [AMH04751.1]

16. L-glutamate 5-semialdehyde dehydratase (spontaneous)
   L-Glutamate 5-semialdehyde → H+ + 1-Pyrroline-5-carboxylate + H2O  (cytoplasm)
   Genes: none (spontaneous)

17. 1-pyrroline-5-carboxylate dehydrogenase, EC 1.5.1.12, 1.2.1.88
   Nicotinamide adenine dinucleotide + 1-Pyrroline-5-carboxylate + 2 H2O → H+ + L-Glutamate + Nicotinamide adenine dinucleotide - reduced  (cytoplasm)
   Genes: G_AUZ18456__46__1 [AUZ18456.1]

18. Pyrroline-5-carboxylate reductase, EC 1.5.1.2
   2 H+ + 1-Pyrroline-5-carboxylate + Nicotinamide adenine dinucleotide phosphate - reduced → Nicotinamide adenine dinucleotide phosphate + L-Proline  (cytoplasm)
   Genes: G_AUZ20168__46__1 [AUZ20168.1] or G_AUZ19010__46__1 [AUZ19010.1]

19. Proline dehydrogenase (q8)
   Ubiquinone-8 + L-Proline → H+ + Ubiquinol-8 + 1-Pyrroline-5-carboxylate  (cytoplasm)
   Genes: G_AUZ18456__46__1 [AUZ18456.1]

20. Succinate-semialdehyde dehydrogenase (NAD), EC 1.2.1.16, 1.2.1.24
   Nicotinamide adenine dinucleotide + H2O + Succinic semialdehyde → 2 H+ + Succinate + Nicotinamide adenine dinucleotide - reduced  (cytoplasm)
   Genes: G_AMH04557__46__1 [AMH04557.1]

21. Succinate-semialdehyde dehydrogenase (NADP), EC 1.2.1.79, 1.2.1.16
   Nicotinamide adenine dinucleotide phosphate + H2O + Succinic semialdehyde → 2 H+ + Succinate + Nicotinamide adenine dinucleotide phosphate - reduced  (cytoplasm)
   Genes: G_AMH04557__46__1 [AMH04557.1]

22. Gamma-hydroxybutyrate dehydrogenase (NADH), EC 1.1.1.61
   H+ + Nicotinamide adenine dinucleotide - reduced + Succinic semialdehyde ⇌ Gamma-hydroxybutyrate + Nicotinamide adenine dinucleotide  (cytoplasm)
   Genes: G_AUZ20074__46__1 [AUZ20074.1]

23. Spermidine synthase, EC 2.5.1.16
   S-Adenosylmethioninamine + Putrescine → H+ + 5-Methylthioadenosine + Spermidine  (cytoplasm)
   Genes: G_AMH04718__46__1 [AMH04718.1]

24. Spermidine acetyltransferase, EC 2.3.1.57
   Acetyl-CoA + Spermidine → H+ + N1-Acetylspermidine + Coenzyme A  (cytoplasm)
   Genes: G_AMH06822__46__1 [AMH06822.1]

25. Spermidine acetyltransferase (N8), EC 2.6.1.29, 2.3.1.57
   Acetyl-CoA + Spermidine → H+ + N8-Acetylspermidine + Coenzyme A  (cytoplasm)
   Genes: G_AMH06822__46__1 [AMH06822.1]

26. Glutathionylspermidine synthetase, EC 6.3.1.8, 6.3.1.9
   Reduced glutathione + ATP + Spermidine → H+ + ADP + Phosphate + Glutathionylspermidine  (cytoplasm)
   Genes: G_AUZ19377__46__1 [AUZ19377.1]

27. Glutathionylspermidine amidase, EC 3.5.1.-, 3.5.1.78
   Glutathionylspermidine + H2O → Reduced glutathione + Spermidine  (cytoplasm)
   Genes: G_AUZ19377__46__1 [AUZ19377.1]

28. Ornithine Decarboxylase, EC 4.1.1.17
   H+ + Ornithine → Putrescine + CO2  (cytoplasm)
   Genes: G_AUZ18956__46__1 [AUZ18956.1]

29. Succinylornithine transaminase, EC 2.6.1.81
   2-Oxoglutarate + N2-Succinyl-L-ornithine → N2-Succinyl-L-glutamate 5-semialdehyde + L-Glutamate  (cytoplasm)
   Genes: G_AUZ19195__46__1 [AUZ19195.1]

30. Succinylglutamic semialdehyde dehydrogenase, EC 1.2.1.71
   N2-Succinyl-L-glutamate 5-semialdehyde + Nicotinamide adenine dinucleotide + H2O → 2 H+ + N2-Succinyl-L-glutamate + Nicotinamide adenine dinucleotide - reduced  (cytoplasm)
   Genes: G_AMH05744__46__1 [AMH05744.1]

31. Carbamoyl-phosphate synthase (glutamine-hydrolysing), EC 6.3.5.5
   2 ATP + L-Glutamine + Bicarbonate + H2O → 2 H+ + 2 ADP + Phosphate + L-Glutamate + Carbamoyl phosphate  (cytoplasm)
   Genes: G_AUZ18734__46__1 [AUZ18734.1] and G_AUZ20375__46__1 [AUZ20375.1]

32. Arginine decarboxylase, EC 4.1.1.19
   H+ + L-Arginine → Agmatine + CO2  (periplasm)
   Genes: G_AUZ18956__46__1 [AUZ18956.1]

33. Aminopeptidase (pro-gly)
   L-Prolinylglycine + H2O → Glycine + L-Proline  (cytoplasm)
   Genes: G_AUZ19802__46__1 [AUZ19802.1] or G_AUZ19685__46__1 [AUZ19685.1]

34. Adenosylmethionine decarboxylase, EC 4.1.1.50
   H+ + S-Adenosyl-L-methionine → S-Adenosylmethioninamine + CO2  (cytoplasm)
   Genes: G_AMH04715__46__1 [AMH04715.1]

35. Aminopropylcadaverine synthase, EC 2.5.1.16
   1,5-Diaminopentane + S-Adenosylmethioninamine → H+ + 5-Methylthioadenosine + N-3-aminopropyl-1,5-diaminopentane  (cytoplasm)
   Genes: G_AMH04718__46__1 [AMH04718.1]

Genes: G_AMH04751__46__1, G_AMH06574__46__1, G_AUZ18597__46__1, G_AMH04557__46__1, G_AUZ18956__46__1, G_AUZ19444__46__1, G_AUZ20511__46__1, G_AMH04718__46__1, G_AUZ19209__46__1, G_AMH05873__46__1, G_AUZ18456__46__1, G_AMH06822__46__1, G_AUZ20168__46__1, G_AUZ19010__46__1, G_AMH07514__46__1, G_AUZ19195__46__1, G_AMH05744__46__1, G_AUZ20034__46__1, G_AUZ18982__46__1, G_AUZ18734__46__1, G_AUZ20375__46__1, G_AMH05372__46__2, G_AMH07518__46__2, G_AUZ19865__46__1, G_AUZ19802__46__1, G_AUZ19685__46__1, G_AUZ19853__46__1, G_AMH05322__46__1, G_AUZ19266__46__1, G_AUZ19377__46__1, G_AUZ20074__46__1, G_AMH04715__46__1